NAD and NADP cofactor biosynthesis global in an organism or community that the file does not name
Subsystem of Opt83333_1.gapfilled (migp11/consistency-analysis), a genome-scale metabolic model of an organism or community that the file does not name. It holds 15 reactions and 14 genes.

1. NAD kinase (dTTP) (rxn10060), EC 2.7.1.23
   TTP + NAD <-> dTDP + NADP  (cytosol)
   Genes: peg.2581

2. NMN permease (rxn10181)
   Nicotinamide ribonucleotide [extracellular] <-> Nicotinamide ribonucleotide [cytosol]
   Genes: peg.737

3. ATP:nicotinamide-nucleotide adenylyltransferase (rxn00105), EC 2.7.7.1, 2.7.7.18
   Nicotinamide ribonucleotide + ATP <-> PPi + NAD  (cytosol)
   Genes: peg.640

4. Nicotinamide ribonucleotide phosphohydrolase (rxn01670), EC 3.1.3.5
   Nicotinamide ribonucleotide + H2O -> Phosphate + N-Ribosylnicotinamide + H+  (cytosol)
   Genes: (peg.3965) or (peg.476)

5. ATP:N-ribosylnicotinamide 5'-phosphotransferase (rxn01671), EC 2.7.1.22
   N-Ribosylnicotinamide + ATP <-> ADP + Nicotinamide ribonucleotide  (cytosol)
   Genes: peg.4298

6. N-Ribosylnicotinamide:orthophosphate ribosyltransferase (rxn01646), EC 2.4.2.1
   N-Ribosylnicotinamide + Phosphate <-> Ribose 1-phosphate + Nicotinamide  (cytosol)
   Genes: peg.4292

7. Nicotinamide amidohydrolase (rxn00938), EC 3.5.1.19, 3.5.1.4
   Nicotinamide + H2O -> Niacin + NH3  (cytosol)
   Genes: peg.1751

8. Nicotinate D-ribonucleotide:pyrophosphate phosphoribosyltransferase (rxn01265), EC 2.4.2.11
   PRPP + H+ + Niacin -> Nicotinate ribonucleotide + PPi  (cytosol)
   Genes: peg.916

9. ATP:nicotinamide-nucleotide adenylyltransferase (rxn02155), EC 2.7.7.1, 2.7.7.18
   Nicotinate ribonucleotide + ATP -> Deamido-NAD + PPi  (cytosol)
   Genes: peg.640

10. Deamino-NAD+:ammonia ligase (AMP-forming) (rxn00138), EC 6.3.1.5, 6.3.5.1
   ATP + NH3 + Deamido-NAD -> AMP + PPi + NAD  (cytosol)
   Genes: peg.1723

11. L-aspartate oxidase (rxn00338), EC 1.4.3.16
   O2 + L-Aspartate -> Iminoaspartate + H2O2 + H+  (cytosol)
   Genes: peg.2545

12. quinolinate synthase (rxn02988), EC 2.5.1.72
   Iminoaspartate + Glycerone-phosphate -> Quinolinate + 2 H2O + Phosphate + H+  (cytosol)
   Genes: peg.736

13. Nicotinate-nucleotide:pyrophosphate phosphoribosyltransferase (rxn02402), EC 2.4.2.19
   PRPP + 2 H+ + Quinolinate -> CO2 + Nicotinate ribonucleotide + PPi  (cytosol)
   Genes: peg.109

14. ATP:NAD+ 2'-phosphotransferase (rxn00077), EC 2.7.1.23
   ATP + NAD <-> ADP + NADP  (cytosol)
   Genes: peg.2581

15. ADPribose ribophosphohydrolase (rxn00775), EC 3.6.1.-, 3.6.1.13, 3.6.1.21
   ADPribose + H2O -> AMP + ribose-5-phosphate  (cytosol)
   Genes: peg.2981

Genes: peg.640, peg.1723, peg.2581, peg.737, peg.2545, peg.736, peg.109, peg.1751, peg.916, peg.3965, peg.476, peg.4298, peg.4292, peg.2981